BL (cumbof/muODE): L-phenylalanine biosynthesis I
Organism: an organism or community that the file does not name
12 reactions and 3 genes.

- Chorismate → Prephenate in the cytosol. Chorismate pyruvatemutase (EC 5.4.99.5), no gene assigned.
- Oxaloacetate + Pretyrosine ⇌ L-Aspartate + Prephenate in the cytosol. L-arogenate:2-oxoglutarate aminotransferase (EC 2.6.1.1, 2.6.1.57, 2.6.1.27), encoded by CP001095_1_1471 or CP001095_1_2361 or CP001095_1_491.
- 2-Oxoglutarate + L-Aspartate ⇌ L-Glutamate + Oxaloacetate in the cytosol. L-Aspartate:2-oxoglutarate aminotransferase (EC 2.6.1.1, 2.6.1.57, 2.6.1.27), encoded by CP001095_1_1471 or CP001095_1_2361 or CP001095_1_491.
- 2-Oxoglutarate + L-Tryptophan ⇌ L-Glutamate + Indolepyruvate in the cytosol. L-Tryptophan:2-oxoglutarate aminotransferase (EC 2.6.1.1, 2.6.1.57, 2.6.1.27), encoded by CP001095_1_1471 or CP001095_1_2361 or CP001095_1_491.
- 2-Oxoglutarate + L-Phenylalanine ⇌ L-Glutamate + Phenylpyruvate in the cytosol. L-Phenylalanine:2-oxoglutarate aminotransferase (EC 2.6.1.1, 2.6.1.57, 2.6.1.27), encoded by CP001095_1_1471 or CP001095_1_2361 or CP001095_1_491.
- 2-Oxoglutarate + L-Tyrosine ⇌ L-Glutamate + p-hydroxyphenylpyruvate in the cytosol. L-Tyrosine:2-oxoglutarate aminotransferase (EC 2.6.1.1, 2.6.1.57, 2.6.1.27), encoded by CP001095_1_1471 or CP001095_1_2361 or CP001095_1_491.
- 2-Oxoglutarate + L-Cysteine ⇌ L-Glutamate + Mercaptopyruvate in the cytosol. L-Cysteine:2-oxoglutarate aminotransferase (EC 2.6.1.1, 2.6.1.57, 2.6.1.27), encoded by CP001095_1_1471 or CP001095_1_2361 or CP001095_1_491.
- 2-Oxoglutarate + L-Cysteate ⇌ L-Glutamate + 3-Sulfopyruvate in the cytosol. L-Cysteate:2-oxoglutarate aminotransferase (EC 2.6.1.1, 2.6.1.57, 2.6.1.27), encoded by CP001095_1_1471 or CP001095_1_2361 or CP001095_1_491.
- 2-Oxoglutarate + 3-Sulfinoalanine ⇌ L-Glutamate + 3-Sulfinopyruvate in the cytosol. 3-Sulfino-L-alanine:2-oxoglutarate aminotransferase (EC 2.6.1.1, 2.6.1.57, 2.6.1.27), encoded by CP001095_1_1471 or CP001095_1_2361 or CP001095_1_491.
- 2-Oxoglutarate + 5-Hydroxy-L-tryptophan ⇌ L-Glutamate + 5-Hydroxyindolepyruvate in the cytosol. 5-Hydroxy-L-tryptophan:2-oxoglutarate aminotransferase (EC 2.6.1.1, 2.6.1.57, 2.6.1.27), encoded by CP001095_1_1471 or CP001095_1_2361 or CP001095_1_491.
- L-Glutamate + 4-methylthio 2-oxobutyrate ⇌ 2-Oxoglutarate + L-Methionine in the cytosol. 2-keto-4-methylthiobutyrate transamination (EC 2.6.1.1, 2.6.1.57, 2.6.1.27), encoded by CP001095_1_1471 or CP001095_1_2361 or CP001095_1_491.
- 2-Oxoglutarate + (2S,4R)-2-amino-4-hydroxypentanedioate ⇌ L-Glutamate + (2R)-2-hydroxy-4-oxopentanedioate in the cytosol. L-erythro-4-Hydroxyglutamate:2-oxoglutarate aminotransferase (EC 2.6.1.1, 2.6.1.57, 2.6.1.27), encoded by CP001095_1_1471 or CP001095_1_2361 or CP001095_1_491.

Genes: CP001095_1_1471, CP001095_1_2361, CP001095_1_491